glycolysis I (from glucose 6-phosphate) in an organism or community that the file does not name
Subsystem of SRR22360839_bin.14 (ParkinsonLab/Chicken_microbiome), a genome-scale metabolic model of an organism or community that the file does not name. It holds 8 reactions and 4 genes.

- 2-Phospho-D-glycerate <-> H2O + Phosphoenolpyruvate in the cytosol. 2-phospho-D-glycerate hydro-lyase (phosphoenolpyruvate-forming) (EC 4.2.1.11), encoded by k141_48666_739_125.
- D-glucose-6-phosphate <-> D-fructose-6-phosphate in the cytosol. D-glucose-6-phosphate aldose-ketose-isomerase (EC 5.3.1.9), encoded by k141_49768_2584_1562.
- beta-D-Glucose 6-phosphate <-> D-fructose-6-phosphate in the cytosol. beta-D-Glucose 6-phosphate ketol-isomerase (EC 5.3.1.9), encoded by k141_49768_2584_1562.
- Glyceraldehyde3-phosphate <-> Glycerone-phosphate in the cytosol. D-glyceraldehyde-3-phosphate aldose-ketose-isomerase (EC 5.3.1.1), encoded by k141_1429_2867_3607.
- ATP + 3-Phosphoglycerate <-> ADP + 1,3-Bisphospho-D-glycerate in the cytosol. ATP:3-phospho-D-glycerate 1-phosphotransferase (EC 2.7.2.3), encoded by k141_1429_1609_2796.
- D-glucose-6-phosphate <-> beta-D-Glucose 6-phosphate in the cytosol. alpha-D-Glucose 6-phosphate ketol-isomerase (EC 5.3.1.9), encoded by k141_49768_2584_1562.
- 3-Phospho-D-erythronate <-> H2O + Phosphoenol-4-deoxy-3-tetrulosonate in the cytosol. 3-Phospho-D-erythronate hydro-lyase (EC 4.2.1.11), encoded by k141_48666_739_125.
- 6-O-phosphonato-alpha-D-glucopyranose <-> 6-O-phosphonato-beta-D-fructofuranose in the cytosol. alpha-D-Glucose 6-phosphate ketol-isomerase (EC 5.3.1.9), encoded by k141_49768_2584_1562.

Genes: k141_48666_739_125, k141_49768_2584_1562, k141_1429_2867_3607, k141_1429_1609_2796